# Mismatch repair - Streptococcus pneumoniae SPN034156 (serotype 3)
KEGG pathway spne03430
Organism: Streptococcus pneumoniae SPN034156 (serotype 3) (Prokaryotes > Bacteria > Bacilli > Streptococcus)
Derived from the reference map by orthology, which does not show that the pathway is active here.
Class: Genetic Information Processing > Replication and repair

[Genes]
* lig (SPN034156_01110): DNA ligase [K01972; EC 6.5.1.2]
* dnaE (SPN034156_18510): DNA polymerase III alpha subunit [K02337; EC 2.7.7.7]
* dnaN (SPN034156_10640): DNA polymerase III, beta chain [K02338; EC 2.7.7.7]
* SPN034156_17410: putative DNA polymerase III delta subunit [K02340; EC 2.7.7.7]
* holB (SPN034156_18860): putative DNA polymerase III, delta' subunit [K02341; EC 2.7.7.7]
* SPN034156_10810: Exonuclease [K02342; EC 2.7.7.7]
* SPN034156_19380: putative exonuclease [K02342; EC 2.7.7.7]
* dnaH (SPN034156_18240): DNA polymerase III subunit gamma\/tau [K02343; EC 2.7.7.7]
* SPN034156_07560: putative single stranded DNA-binding protein [K03111]
* mutS (SPN034156_09120): DNA mismatch repair protein MutS [K03555]
* mutL (SPN034156_12590): DNA mismatch repair protein MutL [K03572]
* xseA (SPN034156_01700): putative exodeoxyribonuclease VII large subunit [K03601; EC 3.1.11.6]
* xseB (SPN034156_01690): putative exodeoxyribonuclease VII small subunit [K03602; EC 3.1.11.6]
* pcrA (SPN034156_00850): putative ATP-dependent DNA helicase [K03657; EC 5.6.2.4]
* polC (SPN034156_13480): DNA polymerase III PolC-type [K03763; EC 2.7.7.7]
* mutS2 (SPN034156_14500): DNA mismatch repair protein MutS2 [K07456]
